Purine metabolism in Caldicellulosiruptor lactoaceticus 6A
Subsystem of Path2Models BMID000000141903, a genome-scale metabolic model of Caldicellulosiruptor lactoaceticus 6A. It holds 76 reactions and 77 genes.
The model assigns no subsystems; reactions are grouped by the KEGG pathway of their KEGG reaction, so a group may be only a fragment of its pathway. Arrows are two-way because the pipeline did not curate directions.

- pyruvate + ATP <-> H(+) + ADP + phosphoenolpyruvate in the intracellular. ATP:pyruvate 2-O-phosphotransferase (EC 2.7.1.40), encoded by Calla_0654 or MetaCyc_GHP3_666_MONOMER.
- H(+) + pyruvate + GTP <-> H(+) + GDP(2-) + phosphoenolpyruvate in the intracellular. GTP:pyruvate 2-O-phosphotransferase (EC 2.7.1.40), encoded by Calla_0654.
- H(+) + IMP(2-) + L-aspartate(1-) + GTP <-> 2 H(+) + GDP(2-) + N(6)-(1,2-dicarboxylatoethyl)-AMP(4-) + phosphate in the intracellular. IMP:L-aspartate ligase (GDP-forming) (EC 6.3.4.4), encoded by Calla_2345 or MetaCyc_GHP3_2399_MONOMER.
- AMP + fumarate(2-) <-> N(6)-(1,2-dicarboxylatoethyl)-AMP(4-) in the intracellular. N6-(1,2-dicarboxyethyl)AMP AMP-lyase (fumarate-forming) (EC 4.3.2.2), encoded by Calla_0541 or MetaCyc_GHP3_553_MONOMER.
- H(+) + GMP(3-) + ATP <-> GDP(2-) + ADP in the intracellular. ATP:GMP phosphotransferase (EC 2.7.4.8), encoded by Calla_0452 or MetaCyc_GHP3_464_MONOMER.
- A 3'-phosphopolynucleotide + phosphate <-> GDP(2-) + A 3'-phosphopolynucleotide in the intracellular. polyribonucleotide:phosphate guanylyltransferase (EC 2.7.7.8), encoded by Calla_0474.
- A 3'-phosphopolynucleotide + phosphate <-> A 3'-phosphopolynucleotide + ADP in the intracellular. polyribonucleotide:phosphate adenylyltransferase (EC 2.7.7.8), encoded by Calla_0474.
- ATP + A 3'-phosphopolynucleotide <-> diphosphate(3-) + A 3'-phosphopolynucleotide in the intracellular. ATP:polynucleotide adenylyltransferase (EC 2.7.7.19, 2.7.7.48, 2.7.7.6), encoded by Calla_0453 or Calla_1130 or Calla_1309 or Calla_1310.
- A 3'-phosphopolynucleotide + GTP <-> diphosphate(3-) + A 3'-phosphopolynucleotide in the intracellular. GTP:RNA guanylyltransferase (DNA-directed) (EC 2.7.7.48, 2.7.7.6), encoded by Calla_0453 or Calla_1130 or Calla_1309 or Calla_1310.
- H2O + L-glutamine zwitterion + 5-phosphoribosyl diphosphate <-> diphosphate(3-) + 5-phosphonato-D-ribosylaminium(1-) + L-glutamate in the intracellular. 5-phosphoribosylamine:diphosphate phospho-alpha-D-ribosyltransferase (glutamate-amidating) (EC 2.4.2.14), encoded by Calla_0818 or MetaCyc_GHP3_830_MONOMER.
- H2O + 5'-xanthylate(2-) + ATP + L-glutamine zwitterion <-> 2 H(+) + diphosphate(3-) + GMP(3-) + AMP + L-glutamate in the intracellular. Xanthosine-5'-phosphate:L-glutamine amido-ligase (AMP-forming) (EC 6.3.4.1, 6.3.5.2), encoded by Calla_0802 or MetaCyc_GHP3_60_MONOMER or MetaCyc_GHP3_814_MONOMER or MetaCyc_GHP3_1574_MONOMER.
- H2O + ATP + L-glutamine zwitterion + N(2)-formyl-N(1)-(5-phospho-D-ribosyl)glycinamide(2-) <-> H(+) + 2-(Formamido)-N1-(5-prime-phosphoribosyl)acetamidine + ADP + L-glutamate + phosphate in the intracellular. 5'-Phosphoribosylformylglycinamide:L-glutamine amido-ligase (ADP-forming) (EC 6.3.5.3), encoded by Calla_0819 or Calla_0820 or Calla_0821 or MetaCyc_GHP3_831_MONOMER or MetaCyc_GHP3_832_MONOMER or MetaCyc_GHP3_833_MONOMER.
- H(+) + ATP + 2-(Formamido)-N1-(5-prime-phosphoribosyl)acetamidine <-> H(+) + 5-amino-1-(5-phosphonato-D-ribosyl)imidazol-3-ium + ADP + phosphate in the intracellular. 2-(Formamido)-N1-(5-phosphoribosyl)acetamidine cyclo-ligase (ADP-forming) (EC 6.3.3.1), encoded by Calla_0817 or MetaCyc_GHP3_829_MONOMER.
- 2 H(+) + 5-carboxylatoamino-1-(5-O-phosphonato-D-ribosyl)imidazole(3-) + ADP + phosphate <-> ATP + 5-amino-1-(5-phosphonato-D-ribosyl)imidazol-3-ium + bicarbonate in the intracellular. 5-amino-1-(5-phospho-D-ribosyl)imidazole:carbon-dioxide ligase (ADP-forming) (EC 6.3.4.18), encoded by Calla_0586.
- 2 H(+) + 5-amino-1-(5-phosphonato-D-ribosyl)imidazole-4-carboxylate <-> CO(2) + 5-amino-1-(5-phosphonato-D-ribosyl)imidazol-3-ium in the intracellular. 1-(5-phospho-D-ribosyl)-5-amino-4-imidazolecarboxylate carboxy-lyase (EC 4.1.1.21), encoded by MetaCyc_GHP3_598_MONOMER or MetaCyc_GHP3_599_MONOMER.
- H(+) + CO(2) + 4-aminoimidazole <-> H(+) + 5-Amino-4-imidazole carboxylate in the intracellular. R04732 (EC 4.1.1.-), no gene assigned.
- H(+) + H(+) + H2O + 4-ureido-5-imidazole carboxylate <-> CO(2) + NH4(+) + 5-Amino-4-imidazole carboxylate in the intracellular. R04857 (EC 3.5.3.-), no gene assigned.
- 2 H(+) + carbamoyl phosphate(2-) + ADP <-> CO(2) + NH4(+) + ATP in the intracellular. ATP:carbamate phosphotransferase (EC 2.7.2.2), no gene assigned.
- 2 H(+) + diphosphate(3-) + GMP(3-) + AMP <-> NH4(+) + 5'-xanthylate(2-) + ATP in the intracellular. Xanthosine-5'-phosphate:ammonia ligase (AMP-forming) (EC 6.3.4.1, 6.3.5.2), encoded by Calla_0802 or MetaCyc_GHP3_814_MONOMER.
- H(+) + H2O + guanine <-> NH4(+) + 9H-xanthine in the intracellular. Guanine aminohydrolase (EC 3.5.4.3), encoded by MetaCyc_GHP3_1749_MONOMER.
- 9H-xanthine + alpha-D-ribose 1-phosphate(2-) <-> xanthosine + phosphate in the intracellular. Xanthosine:orthophosphate ribosyltransferase (EC 2.4.2.-, 2.4.2.1), encoded by Calla_1436.
- 9H-xanthine + 5-phosphoribosyl diphosphate <-> diphosphate(3-) + 5'-xanthylate(2-) in the intracellular. XMP:pyrophosphate phosphoribosyltransferase (EC 2.4.2.22, 2.4.2.8), encoded by Calla_1757.
- diphosphate(3-) + DNA <-> dATP + DNA in the intracellular. Deoxyadenosine 5'-triphosphate:DNA deoxynucleotidyltransferase (DNA-directed) (EC 2.7.7.7), encoded by Calla_0002 or Calla_0650 or Calla_0811 or Calla_1205 or Calla_1466 or Calla_1556 or Calla_1879.
- thioredoxin + ATP <-> thioredoxin disulfide + H2O + dATP in the intracellular. 2'-Deoxyadenosine 5'-triphosphate:oxydized-thioredoxin 2'-oxidoreductase (EC 1.17.4.2), encoded by Calla_0286 or Calla_1795.
- pyruvate + dATP <-> H(+) + dADP + phosphoenolpyruvate in the intracellular. dATP:pyruvate 2-O-phosphotransferase (EC 2.7.1.40), encoded by Calla_0654.
- dADP + ADP <-> ATP + dAMP in the intracellular. ATP:dAMP phosphotransferase (EC 2.7.4.11, 2.7.4.3), encoded by Calla_1138.
- ATP + dADP <-> dATP + ADP in the intracellular. ATP:dADP phosphotransferase (EC 2.7.4.6), encoded by Calla_0654.
- thioredoxin + ADP <-> thioredoxin disulfide + H2O + dADP in the intracellular. 2'-Deoxyadenosine 5'-diphosphate:oxidized-thioredoxin 2'-oxidoreductase (EC 1.17.4.1), no gene assigned.
- thioredoxin + GTP <-> thioredoxin disulfide + H2O + dGTP(3-) in the intracellular. 2'-Deoxyguanosine 5'-triphosphate:oxydized-thioredoxin 2'-oxidoreductase (EC 1.17.4.2), encoded by Calla_0286 or Calla_1795.
- diphosphate(3-) + DNA <-> dGTP(3-) + DNA in the intracellular. Deoxyguanosine 5'-triphosphate:DNA deoxynucleotidyltransferase (DNA-directed) (EC 2.7.7.7), encoded by Calla_0002 or Calla_0650 or Calla_0811 or Calla_1205 or Calla_1466 or Calla_1556 or Calla_1879.
- H2O + dGTP(3-) <-> H(+) + triphosphate(4-) + 2'-deoxyguanosine in the intracellular. dGTP triphosphohydrolase (EC 3.1.5.1), encoded by Calla_1567.
- guanine + 2-deoxy-alpha-D-ribose 1-phosphate(2-) <-> 2'-deoxyguanosine + phosphate in the intracellular. Deoxyguanosine:orthophosphate ribosyltransferase (EC 2.4.2.1, 2.4.2.4), encoded by Calla_1436.
- H2O + dGTP(3-) <-> H(+) + diphosphate(3-) + dGMP(2-) in the intracellular. 2'-Deoxyguanosine 5'-triphosphate diphosphohydrolase (EC 3.5.4.25, 3.6.1.-, 3.6.1.19, 3.6.1.23, 3.6.1.55, 3.6.1.56), encoded by Calla_1275.
- dGDP + ADP <-> ATP + dGMP(2-) in the intracellular. ATP:dGMP phosphotransferase (EC 2.7.4.12, 2.7.4.8), encoded by Calla_0452.
- adenine + 5-phosphoribosyl diphosphate <-> diphosphate(3-) + AMP in the intracellular. AMP:diphosphate phospho-D-ribosyltransferase (EC 2.4.2.7, 2.4.2.8), encoded by Calla_1585 or MetaCyc_GHP3_1619_MONOMER.
- hypoxanthine + 5-phosphoribosyl diphosphate <-> diphosphate(3-) + IMP(2-) in the intracellular. IMP:diphosphate phospho-D-ribosyltransferase (EC 2.4.2.8), encoded by Calla_1757 or MetaCyc_GHP3_1795_MONOMER.
- H(+) + NADH(2-) + 5'-xanthylate(2-) <-> IMP(2-) + H2O + NAD(+) in the intracellular. IMP:NAD+ oxidoreductase (EC 1.1.1.205), encoded by Calla_1048 or MetaCyc_GHP3_1071_MONOMER.
- H2O + ITP(3-) <-> H(+) + diphosphate(3-) + IMP(2-) in the intracellular. Inosine 5'-triphosphate pyrophosphohydrolase (EC 3.6.1.-, 3.6.1.19, 3.6.1.8), encoded by Calla_1275.
- IMP(2-) + H2O <-> 5-formamido-1-(5-phospho-D-ribosyl)imidazole-4-carboxamide(2-) in the intracellular. IMP 1,2-hydrolase (decyclizing) (EC 2.1.2.3, 3.5.4.10), encoded by Calla_0815 or MetaCyc_GHP3_827_MONOMER.
- 10-formyltetrahydrofolate(2-) + 5-amino-1-(5-phospho-D-ribosyl)imidazole-4-carboxamide(2-) <-> 5-formamido-1-(5-phospho-D-ribosyl)imidazole-4-carboxamide(2-) + (6S)-5,6,7,8-tetrahydrofolate in the intracellular. 10-Formyltetrahydrofolate:5'-phosphoribosyl-5-amino-4-imidazolecarboxamide formyltransferase (EC 2.1.2.3), encoded by Calla_0815 or Calla_0816 or Calla_1989 or MetaCyc_GHP3_827_MONOMER.
- ATP + 5-amino-1-(5-phospho-D-ribosyl)imidazole-4-carboxamide(2-) + formate <-> 5-formamido-1-(5-phospho-D-ribosyl)imidazole-4-carboxamide(2-) + ADP + phosphate in the intracellular. 5-formaminoimidazole-4-carboxamide-1-beta-D-ribofuranosyl 5'-monophosphate synthetase (EC 6.3.4.-), encoded by Calla_0815.
- H(+) + N(2)-formyl-N(1)-(5-phospho-D-ribosyl)glycinamide(2-) + (6S)-5,6,7,8-tetrahydrofolate <-> 10-formyltetrahydrofolate(2-) + N(1)-(5-phospho-D-ribosyl)glycinamide(1-) in the intracellular. 10-Formyltetrahydrofolate:5'-phosphoribosylglycinamide formyltransferase (EC 2.1.2.2), encoded by Calla_0816 or Calla_0815 or Calla_1989 or MetaCyc_GHP3_828_MONOMER.
- H(+) + N(1)-(5-phospho-D-ribosyl)glycinamide(1-) + ADP + phosphate <-> glycine + ATP + 5-phosphonato-D-ribosylaminium(1-) in the intracellular. 5-Phospho-D-ribosylamine:glycine ligase (ADP-forming) (EC 6.3.4.13), encoded by Calla_0814 or MetaCyc_GHP3_826_MONOMER.
- glycine + 5-formimidoyltetrahydrofolate(2-) <-> N-formimidoylglycine zwitterion + (6S)-5,6,7,8-tetrahydrofolate in the intracellular. 5-Formiminotetrahydrofolate:glycine N-formiminotransferase (EC 2.1.2.4), encoded by MetaCyc_GHP3_575_MONOMER.
- hypoxanthine + D-ribose 5-phosphate <-> IMP(2-) + H2O in the intracellular. 5'-Inosinate phosphoribohydrolase (EC 3.2.2.12), encoded by Calla_1757.
- guanine + 5-phosphoribosyl diphosphate <-> diphosphate(3-) + GMP(3-) in the intracellular. GMP:diphosphate 5-phospho-alpha-D-ribosyltransferase (EC 2.4.2.22, 2.4.2.7, 2.4.2.8), encoded by Calla_1757 or Calla_1585 or MetaCyc_GHP3_1795_MONOMER.
- H2O + GTP <-> H(+) + diphosphate(3-) + GMP(3-) in the intracellular. GTP diphosphohydrolase (diphosphate-forming) (EC 3.5.4.25, 3.6.1.19, 3.6.1.55, 3.6.1.8, 3.6.1.9), encoded by Calla_1275.
- H(+) + diphosphate(3-) + 5'-xanthylate(2-) <-> XTP(3-) + H2O in the intracellular. XTP pyrophosphohydrolase (EC 3.6.1.-, 3.6.1.19), encoded by Calla_1275.
- dITP + H2O <-> H(+) + diphosphate(3-) + dIMP in the intracellular. 2'-Deoxyinosine-5'-triphosphate pyrophosphohydrolase (EC 3.6.1.-, 3.6.1.19), encoded by Calla_1275.
- 5-phosphoribosyl diphosphate + 5-amino-4-imidazolecarboxyamide <-> diphosphate(3-) + 5-amino-1-(5-phospho-D-ribosyl)imidazole-4-carboxamide(2-) in the intracellular. 1-(5'-Phosphoribosyl)-5-amino-4-imidazolecarboxamide:pyrophosphate phosphoribosyltransferase (EC 2.4.2.7), encoded by Calla_1585.
- (2S)-2-[5-amino-1-(5-O-phosphonato-beta-D-ribosyl)imidazole-4-carboxamido]succinate <-> 5-amino-1-(5-phospho-D-ribosyl)imidazole-4-carboxamide(2-) + fumarate(2-) in the intracellular. 1-(5'-Phosphoribosyl)-5-amino-4-(N-succinocarboxamide)-imidazole AMP-lyase (EC 4.3.2.2), encoded by Calla_0541 or MetaCyc_GHP3_553_MONOMER.
- diphosphate(3-) + 3',5'-cyclic GMP(1-) <-> GTP in the intracellular. GTP diphosphate-lyase (cyclizing; 3',5'-cyclic-GMP-forming) (EC 4.6.1.1, 4.6.1.2), encoded by MetaCyc_GHP3_1538_MONOMER.
- ATP <-> diphosphate(3-) + 3',5'-cyclic AMP(1-) in the intracellular. ATP diphosphate-lyase (cyclizing; 3',5'-cyclic-AMP-forming) (EC 4.6.1.1), encoded by MetaCyc_GHP3_1538_MONOMER.
- H(+) + guanosine 3',5'-bis(diphosphate) + H2O <-> diphosphate(3-) + GDP(2-) in the intracellular. guanosine-3',5'-bis(diphosphate) 3'-diphosphohydrolase (EC 3.1.7.2), encoded by MetaCyc_GHP3_1618_MONOMER.
- H(+) + GTP + ADP <-> ATP + GDP(2-) in the intracellular. ATP:GDP phosphotransferase (EC 2.7.4.6, 2.7.4.8), encoded by Calla_0654.
- thioredoxin + GDP(2-) <-> thioredoxin disulfide + H2O + dGDP in the intracellular. 2'-Deoxyguanosine 5'-diphosphate:oxidized-thioredoxin 2'-oxidoreductase (EC 1.17.4.1), no gene assigned.
- pyruvate + dGTP(3-) <-> H(+) + dGDP + phosphoenolpyruvate in the intracellular. dGTP:pyruvate 2-O-phosphotransferase (EC 2.7.1.40), encoded by Calla_0654.
- H(+) + ATP + dGDP <-> dGTP(3-) + ADP in the intracellular. ATP:dGDP phosphotransferase (EC 2.7.4.6), encoded by Calla_0654.
- H(+) + H2O + GTP <-> H(+) + GDP(2-) + phosphate in the intracellular. GTP phosphohydrolase (EC 3.6.1.15, 3.6.1.3, 3.6.1.5, 3.6.5.-, 3.6.5.1, 3.6.5.2, 3.6.5.3, 3.6.5.4, 3.6.5.5, 3.6.5.6, 3.6.5.n1), encoded by MetaCyc_GHP3_686_MONOMER or MetaCyc_GHP3_1308_MONOMER.
- H(+) + 4-ureido-5-imidazole carboxylate <-> 9H-xanthine + H2O in the intracellular. R02141 (EC 3.5.2.-), no gene assigned.
- H(+) + AMP + 5-phosphoribosyl diphosphate <-> ATP + D-ribose 5-phosphate in the intracellular. ATP:D-ribose-5-phosphate diphosphotransferase (EC 2.7.6.1), encoded by Calla_1762 or MetaCyc_GHP3_1800_MONOMER.
- alpha-D-ribose 1-phosphate(2-) <-> D-ribose 5-phosphate in the intracellular. D-Ribose 1,5-phosphomutase (EC 5.4.2.2, 5.4.2.7), encoded by Calla_1437 or MetaCyc_GHP3_1470_MONOMER.
- H2O + ADP-D-ribose <-> 2 H(+) + AMP + D-ribose 5-phosphate in the intracellular. ADP-ribose ribophosphohydrolase (EC 3.6.1.-, 3.6.1.13, 3.6.1.21, 3.6.1.53), encoded by Calla_0730.
- H(+) + (2S)-2-[5-amino-1-(5-O-phosphonato-beta-D-ribosyl)imidazole-4-carboxamido]succinate + ADP + phosphate <-> ATP + L-aspartate(1-) + 5-amino-1-(5-phosphonato-D-ribosyl)imidazole-4-carboxylate in the intracellular. 1-(5-Phosphoribosyl)-5-amino-4-carboxyimidazole:L-aspartate ligase (ADP-forming) (EC 6.3.2.6), encoded by Calla_0822 or MetaCyc_GHP3_834_MONOMER.
- 5-amino-1-(5-phosphonato-D-ribosyl)imidazole-4-carboxylate <-> 5-carboxylatoamino-1-(5-O-phosphonato-D-ribosyl)imidazole(3-) in the intracellular. 5-carboxyamino-1-(5-phospho-D-ribosyl)imidazole carboxymutase (EC 5.4.99.18), encoded by Calla_0587.
- AMP + ATP <-> 2 ADP in the intracellular. ATP:AMP phosphotransferase (EC 2.7.4.3), encoded by Calla_1138 or MetaCyc_GHP3_1170_MONOMER.
- hypoxanthine + 2-deoxy-alpha-D-ribose 1-phosphate(2-) <-> phosphate + 2'-deoxyinosine in the intracellular. Deoxyinosine:orthophosphate ribosyltransferase (EC 2.4.2.1, 2.4.2.4), encoded by Calla_1436.
- adenosine + phosphate <-> adenine + alpha-D-ribose 1-phosphate(2-) in the intracellular. Adenosine:phosphate alpha-D-ribosyltransferase (EC 2.4.2.1, 2.4.2.28), encoded by Calla_1436.
- adenine + 2-deoxy-alpha-D-ribose 1-phosphate(2-) <-> 2'-deoxyadenosine + phosphate in the intracellular. Deoxyadenosine:orthophosphate ribosyltransferase (EC 2.4.2.1, 2.4.2.4), encoded by Calla_1436.
- H2O + adenosine <-> adenine + beta-D-ribose in the intracellular. Adenosine ribohydrolase (EC 3.2.2.1, 3.2.2.7, 3.2.2.8), encoded by Calla_1436.
- hypoxanthine + alpha-D-ribose 1-phosphate(2-) <-> inosine + phosphate in the intracellular. inosine:phosphate alpha-D-ribosyltransferase (EC 2.4.2.1, 2.4.2.15, 2.4.2.44), encoded by Calla_1436.
- guanine + alpha-D-ribose 1-phosphate(2-) <-> guanosine + phosphate in the intracellular. guanosine:phosphate alpha-D-ribosyltransferase (EC 2.4.2.1, 2.4.2.15), encoded by Calla_1436 or MetaCyc_GHP3_1469_MONOMER.
- ATP + ADP <-> ATP + ADP in the intracellular. ATP:ADP phosphatransferase (EC 2.4.2.12, 2.7.4.6, 3.6.4.10), encoded by Calla_0654.
- 2 H(+) + guanosine 3',5'-bis(diphosphate) + phosphate <-> H(+) + guanosine 3'-diphosphate 5'-triphosphate + H2O in the intracellular. guanosine 3'-diphosphate 5'-triphosphate 5'-phosphohydrolase (EC 3.6.1.11, 3.6.1.40), no gene assigned.
- H(+) + AMP + guanosine 3'-diphosphate 5'-triphosphate <-> ATP + GTP in the intracellular. ATP:GTP 3'-diphosphotransferase (EC 2.7.6.5), encoded by Calla_1584 or MetaCyc_GHP3_1618_MONOMER.
- H2O + ATP <-> H(+) + ADP + phosphate in the intracellular. ATP phosphohydrolase (EC 3.6.3.6), encoded by MetaCyc_GHP3_265_MONOMER or MetaCyc_GHP3_1308_MONOMER or MetaCyc_GHP3_2403_MONOMER or MetaCyc_GHP3_2420_MONOMER or MetaCyc_GHP3_2502_MONOMER.

Genes: Calla_0654, MetaCyc_GHP3_666_MONOMER, Calla_1762, MetaCyc_GHP3_1800_MONOMER, Calla_1437, MetaCyc_GHP3_1470_MONOMER, Calla_0818, MetaCyc_GHP3_830_MONOMER, Calla_0814, MetaCyc_GHP3_826_MONOMER, Calla_0816, Calla_0815, Calla_1989, MetaCyc_GHP3_828_MONOMER, Calla_0817, MetaCyc_GHP3_829_MONOMER, MetaCyc_GHP3_827_MONOMER, Calla_0541, MetaCyc_GHP3_553_MONOMER, Calla_0822, MetaCyc_GHP3_834_MONOMER, Calla_0474, Calla_0453, Calla_1130, Calla_1309, Calla_1310, Calla_0286, Calla_1795, Calla_0002, Calla_0650, Calla_0811, Calla_1205, Calla_1466, Calla_1556, Calla_1879, Calla_1138, MetaCyc_GHP3_1170_MONOMER, Calla_2345, MetaCyc_GHP3_2399_MONOMER, Calla_1585, MetaCyc_GHP3_1619_MONOMER, Calla_1436, Calla_1048, MetaCyc_GHP3_1071_MONOMER, Calla_0802, MetaCyc_GHP3_814_MONOMER, MetaCyc_GHP3_60_MONOMER, MetaCyc_GHP3_1574_MONOMER, Calla_1757, MetaCyc_GHP3_1795_MONOMER, Calla_0452, MetaCyc_GHP3_464_MONOMER, MetaCyc_GHP3_1469_MONOMER, Calla_1584, MetaCyc_GHP3_1618_MONOMER, Calla_0819, Calla_0820, Calla_0821, MetaCyc_GHP3_831_MONOMER, MetaCyc_GHP3_832_MONOMER, MetaCyc_GHP3_833_MONOMER, Calla_1275, Calla_1567, Calla_0730, Calla_0586, Calla_0587, MetaCyc_GHP3_686_MONOMER, MetaCyc_GHP3_1308_MONOMER, MetaCyc_GHP3_1538_MONOMER, MetaCyc_GHP3_575_MONOMER, MetaCyc_GHP3_1749_MONOMER, MetaCyc_GHP3_598_MONOMER, MetaCyc_GHP3_599_MONOMER, MetaCyc_GHP3_265_MONOMER, MetaCyc_GHP3_2403_MONOMER, MetaCyc_GHP3_2420_MONOMER, MetaCyc_GHP3_2502_MONOMER